iML1515_trimmed_acetate_fva99 (PhysiCelldFBA/dfba_sbml_models): Reactions with no subsystem
Organism: Escherichia coli str. K-12 substr. MG1655
2 reactions and 6 genes.

1. Glutaredoxin reductase, EC 1.8.4.2
   Glutaredoxin (oxidized) + 2 Reduced glutathione => Glutaredoxin (reduced) + Oxidized glutathione  (cytosol)
   Genes: grxB or grxC or grxD or grxA
   MetaNetX MNXR100431

2. NADH peroxidase, EC 1.11.1.1
   Hydrogen peroxide + H+ + Nicotinamide adenine dinucleotide - reduced => 2 H2O + Nicotinamide adenine dinucleotide  (cytosol)
   Genes: ahpF and ahpC
   Rhea 18510, 18511; KEGG R00090; MetaNetX MNXR101879

Genes: grxB, grxC, grxD, grxA, ahpF, ahpC